SRR9274596.asm1 (Gibbons-Lab/2021_microbiome_course_data): Nucleotide Salvage Pathway
Organism: an organism or community that the file does not name
116 reactions and 64 genes.
The model file names no subsystems; reactions are grouped by the subsystem or pathway that their identifiers have in BiGG, VMH, KEGG or MetaCyc, so a group may be only a fragment of its pathway.

reaction | equation | compartment | EC | gene rule | PMID
3'-nucleotidase (CMP) (periplasm) | 3 CMP + H2O => Cytidine + Phosphate | periplasm | 3.1.3.6 | k141_402_17 | -
3'-nucleotidase (AMP) (periplasm) | 3 AMP + H2O => Adenosine + Phosphate | periplasm | 3.1.3.6 | k141_402_17 | -
Adenylate kinase | AMP + ATP <=> 2 ADP | cytosol | 2.7.4.3 | k141_312_10 | -
Adentylate kinase (GTP) | AMP + GTP <=> ADP + GDP | cytosol | 2.7.4.10, 2.7.4.4 | k141_312_10 | -
Adenylate cyclase | ATP => CAMP + Diphosphate | cytosol | 4.6.1.1 | - | -
3',5'-cyclic-nucleotide phosphodiesterase | CAMP + H2O => AMP + H+ | cytosol | 3.1.4.17, 3.1.4.53 | k141_148_5 | -
ADPribose diphosphatase | ADPribose + H2O => AMP + 2 H+ + Alpha-D-Ribose 5-phosphate | cytosol | 3.6.1.13 | k141_160_48 or k141_284_27 | -
AMP nucleosidase | AMP + H2O => Adenine + Alpha-D-Ribose 5-phosphate | cytosol | 3.2.2.4 | k141_343_49 | -
Adenine deaminase | Adenine + H2O + H+ => Hypoxanthine + Ammonium | cytosol | 3.5.4.2 | k141_313_99 | -
Hypoxanthine phosphoribosyltransferase (Hypoxanthine) | Hypoxanthine + 5-Phospho-alpha-D-ribose 1-diphosphate => IMP + Diphosphate | cytosol | 2.4.2.8 | k141_312_11 | -
5'-nucleotidase (IMP) | H2O + IMP => Inosine + Phosphate | cytosol | 3.1.3.5, 3.1.3.99 | k141_402_17 | -
Purine-nucleoside phosphorylase (Inosine) | Inosine + Phosphate <=> Hypoxanthine + Alpha-D-Ribose 1-phosphate | cytosol | 2.4.2.1, 2.4.2.15 | k141_429_76 or k141_83_6 | -
Purine-nucleoside phosphorylase (Deoxyinosine) | Deoxyinosine + Phosphate <=> 2-Deoxy-D-ribose 1-phosphate + Hypoxanthine | cytosol | 2.4.2.1, 2.4.2.4 | k141_429_76 or k141_83_6 | -
Deoxyuridine phosphorylase | Deoxyuridine + Phosphate <=> 2-Deoxy-D-ribose 1-phosphate + Uracil | cytosol | 2.4.2.1, 2.4.2.2, 2.4.2.3, 2.4.2.4 | k141_429_76 or k141_83_6 | -
Purine-nucleoside phosphorylase (Deoxyadenosine) | Deoxyadenosine + Phosphate <=> 2-Deoxy-D-ribose 1-phosphate + Adenine | cytosol | 2.4.2.1 | k141_429_76 or k141_83_6 | -
Purine-nucleoside phosphorylase (Deoxyguanosine) | Deoxyguanosine + Phosphate <=> 2-Deoxy-D-ribose 1-phosphate + Guanine | cytosol | 2.4.2.1, 2.4.2.4 | k141_429_76 or k141_83_6 | -
Thymidine phosphorylase | Phosphate + Thymidine <=> 2-Deoxy-D-ribose 1-phosphate + Thymine | cytosol | 2.4.2.2, 2.4.2.4 | k141_83_6 | -
Guanine deaminase | Guanine + H2O + H+ => Ammonium + Xanthine | cytosol | 3.5.4.3 | k141_402_6 | -
Purine-nucleoside phosphorylase (Xanthosine) | Phosphate + Xanthosine <=> Alpha-D-Ribose 1-phosphate + Xanthine | cytosol | 2.4.2.-, 2.4.2.1 | k141_429_76 or k141_83_6 | -
Purine-nucleoside phosphorylase (Adenosine) | Adenosine + Phosphate <=> Adenine + Alpha-D-Ribose 1-phosphate | cytosol | 2.4.2.1 | k141_429_76 or k141_83_6 | -
Adenine phosphoribosyltransferase | Adenine + 5-Phospho-alpha-D-ribose 1-diphosphate => AMP + Diphosphate | cytosol | 2.4.2.7, 2.4.2.8 | k141_267_33 or k141_294_4 or k141_312_11 | -
Purine-nucleoside phosphorylase (Guanosine) | Guanosine + Phosphate <=> Guanine + Alpha-D-Ribose 1-phosphate | cytosol | 2.4.2.1, 2.4.2.15 | k141_429_76 or k141_83_6 | -
Guanine phosphoribosyltransferase | Guanine + 5-Phospho-alpha-D-ribose 1-diphosphate => GMP + Diphosphate | cytosol | 2.4.2.22, 2.4.2.7, 2.4.2.8 | k141_267_33 or k141_294_4 or k141_312_11 | -
Guanylate kinase (GMP:ATP) | ATP + GMP <=> ADP + GDP | cytosol | 2.7.4.8 | k141_176_35 | -
5'-nucleotidase (GMP) | GMP + H2O => Guanosine + Phosphate | cytosol | 3.1.3.5 | k141_260_15 or k141_402_17 | -
Xanthine phosphoribosyltransferase | 5-Phospho-alpha-D-ribose 1-diphosphate + Xanthine => Diphosphate + Xanthosine 5'-phosphate | cytosol | 2.4.2.22, 2.4.2.8 | k141_312_11 or k141_57_68 | -
5'-nucleotidase (XMP) | H2O + Xanthosine 5'-phosphate => Phosphate + Xanthosine | cytosol | 3.1.3.5 | k141_260_15 or k141_402_17 | -
Dihydrouracil dehydrogenase (NAD) | 5,6-dihydrouracil + Nicotinamide adenine dinucleotide <=> H+ + Nicotinamide adenine dinucleotide - reduced + Uracil | cytosol | 1.3.1.1 | k141_429_66 | -
Uracil phosphoribosyltransferase | 5-Phospho-alpha-D-ribose 1-diphosphate + Uracil => Diphosphate + UMP | cytosol | 2.4.2.9 | k141_294_61 | -
5'-nucleotidase (UMP) | H2O + UMP => Phosphate + Uridine | cytosol | 3.1.3.5 | k141_260_15 or k141_402_17 | -
Uridine kinase  ATPUridine | ATP + Uridine => ADP + H+ + UMP | cytosol | 2.7.1.213, 2.7.1.48 | k141_360_82 or k141_393_12 | -
UMP kinase | ATP + UMP <=> ADP + UDP | cytosol | 2.7.4.14, 2.7.4.22, 2.7.4.4 | k141_400_59 or k141_402_58 or k141_468_48 or (k141_400_59 and k141_402_58) | -
Uridine kinase (GTP:Uridine) | GTP + Uridine => GDP + H+ + UMP | cytosol | 2.7.1.48 | k141_360_82 or k141_393_12 | -
Ap4A synthetase | 2 ATP + H+ => P1,P4-Bis(5'-adenosyl) tetraphosphate + Diphosphate | cytosol | 2.7.7 | k141_231_22 or k141_360_9 | -
Ap4A hydrolase | P1,P4-Bis(5'-adenosyl) tetraphosphate + H2O => 2 ADP + 2 H+ | cytosol | 3.6.1.41 | - | -
ATP amine hydrolysis (spontaneous) | ATP + H2O + H+ => ITP + Ammonium | cytosol | 3.5.4.17, 3.5.4.18 | none (spontaneous) | -
Adentylate kinase (ITP) | AMP + ITP <=> ADP + IDP | cytosol | - | k141_312_10 | -
Nucleoside-triphosphatase (ITP) | H2O + ITP => H+ + IDP + Phosphate | cytosol | 3.6.1.5 | k141_402_66 | -
Nucleoside triphosphate pyrophosphorylase (itp) | H2O + ITP => H+ + IMP + Diphosphate | cytosol | 3.6.1.-, 3.6.1.8, 3.6.1.9 | k141_437_69 or k141_57_23 | -
Cytosine deaminase | Cytosine + H2O + H+ => Ammonium + Uracil | cytosol | 3.5.4.1 | k141_402_51 | -
Cytidylate kinase (CMP) | ATP + CMP <=> ADP + CDP | cytosol | 2.7.4.14, 2.7.4.25 | k141_400_59 or k141_468_48 | -
Nucleoside-diphosphate kinase (ATP:CDP) | ATP + CDP <=> ADP + CTP | cytosol | 2.7.4.6 | k141_312_10 or k141_403_13 | -
Nucleoside-triphosphatase (CTP) | CTP + H2O => CDP + H+ + Phosphate | cytosol | 3.6.1.15, 3.6.1.5 | k141_402_66 | -
Pyruvate kinase(4) | CDP + H+ + Phosphoenolpyruvate => CTP + Pyruvate | cytosol | 2.7.1.40 | k141_294_19 | -
Nucleoside triphosphate pyrophosphorylase (ctp) | CTP + H2O => CMP + H+ + Diphosphate | cytosol | 3.6.1.65, 3.6.1.8, 3.6.1.9 | k141_57_23 | -
Ribonucleoside triphosphate reductase  CTP | CTP + Reduced thioredoxin => DCTP + H2O + Oxidized thioredoxin | cytosol | 1.17.4.2 | k141_176_25 or k141_402_46 | -
DCTP deaminase | DCTP + H2O + H+ => DUTP + Ammonium | cytosol | 3.5.4.13 | k141_218_15 | -
DUTP diphosphatase | DUTP + H2O => DUMP + H+ + Diphosphate | cytosol | 3.6.1.-, 3.6.1.23, 3.6.1.9 | k141_393_27 or k141_57_23 | -
5'-nucleotidase (dUMP) | DUMP + H2O => Deoxyuridine + Phosphate | cytosol | 3.1.3.5, 3.1.3.89 | k141_260_15 or k141_402_17 | -
Deoxyuridine kinase (ATP:Deoxyuridine) | ATP + Deoxyuridine => ADP + DUMP + H+ | cytosol | 2.7.1.145, 2.7.1.21 | k141_239_7 | -
Thymidylate synthase | DUMP + 5,10-Methylenetetrahydrofolate => 7,8-Dihydrofolate + DTMP | cytosol | 2.1.1.45 | k141_400_46 | -
DTMP kinase | ATP + DTMP <=> ADP + DTDP | cytosol | 2.7.4.12, 2.7.4.13, 2.7.4.9 | - | -
Nucleoside-diphosphate kinase (ATP:dTDP) | ATP + DTDP <=> ADP + DTTP | cytosol | 2.7.4.6 | k141_312_10 or k141_403_13 | -
Nucleoside triphosphate pyrophosphorylase (dttp) | DTTP + H2O => DTMP + H+ + Diphosphate | cytosol | 3.6.1.19, 3.6.1.9 | k141_362_103 or k141_57_23 | -
5'-nucleotidase (dTMP) | DTMP + H2O => Phosphate + Thymidine | cytosol | 3.1.3.35, 3.1.3.5, 3.1.3.89 | k141_260_15 or k141_402_17 | -
Thymidine kinase (ATP:thymidine) | ATP + Thymidine => ADP + DTMP + H+ | cytosol | 2.7.1.145, 2.7.1.21 | k141_239_7 | -
Uridylate kinase (dUMP) | ATP + DUMP <=> ADP + DUDP | cytosol | 2.7.4.13, 2.7.4.4, 2.7.4.9 | k141_400_59 or k141_402_58 | -
Nucleoside-diphosphate kinase (ATP:dUDP) | ATP + DUDP <=> ADP + DUTP | cytosol | 2.7.4.6 | k141_312_10 or k141_403_13 | -
Nucleoside-diphosphate kinase (ATP:dCDP) | ATP + DCDP <=> ADP + DCTP | cytosol | 2.7.4.6 | k141_312_10 or k141_403_13 | -
Nucleoside triphosphate pyrophosphorylase (dctp) | DCTP + H2O => DCMP + H+ + Diphosphate | cytosol | 3.6.1.12, 3.6.1.65, 3.6.1.9 | k141_57_23 | -
Cytidylate kinase (dCMP) | ATP + DCMP <=> ADP + DCDP | cytosol | 2.7.4.13, 2.7.4.14, 2.7.4.25 | k141_400_59 | -
5'-nucleotidase (dCMP) | DCMP + H2O => Deoxycytidine + Phosphate | cytosol | 3.1.3.5, 3.1.3.89 | k141_260_15 or k141_402_17 | -
Deoxycytidine deaminase | Deoxycytidine + H2O + H+ => Deoxyuridine + Ammonium | cytosol | 3.5.4.5 | k141_218_15 | -
Ribonucleoside-triphosphate reductase (CTP) (flavodoxin) | CTP + Flavodoxin (reduced) - obsolete => DCTP + Flavodoxin (oxidized) - obsolete + H2O | cytosol | - | k141_176_25 or (k141_176_25 and k141_241_15) | -
Ribonucleoside-diphosphate reductase (CDP) | CDP + Reduced thioredoxin => DCDP + H2O + Oxidized thioredoxin | cytosol | 1.17.4.1 | k141_257_15 or k141_360_93 or k141_402_46 or k141_483_5 or k141_94_25 or (k141_257_15 and k141_483_5) or (k141_360_93 and k141_483_5) or (k141_402_46 and k141_483_5) or (k141_483_5 and k141_483_6) | -
Ribonucleoside-diphosphate reductase (CDP) (glutaredoxin) | CDP + Glutaredoxin (reduced) => DCDP + Glutaredoxin (oxidized) + H2O | cytosol | - | k141_483_5 | -
Diguanylate cyclase | 2 GTP => Cyclic diguanosine monophosphate + 2 Diphosphate | cytosol | - | k141_176_13 or k141_294_57 or k141_376_55 or k141_73_60 | -
GTP diphosphohydrolase | GTP + 2 H2O => GMP + 2 H+ + 2 Phosphate | cytosol | 3.6.1.5 | k141_402_22 | -
GTP amine hydrolysis (spontaneous) | GTP + H2O + H+ => Ammonium + XTP | cytosol | - | none (spontaneous) | -
Nucleoside triphosphate pyrophosphorylase (xtp) | H2O + XTP => H+ + Diphosphate + Xanthosine 5'-phosphate | cytosol | 3.6.1.-, 3.6.1.66 | k141_437_69 or k141_57_23 | -
Guanylate cyclase | GTP => 3',5'-Cyclic GMP + Diphosphate | cytosol | 4.6.1.1, 4.6.1.2 | k141_164_18 or k141_446_14 | -
3',5'-cyclic-nucleotide phosphodiesterase | 3',5'-Cyclic GMP + H2O => GMP + H+ | cytosol | 3.1.4.17, 3.1.4.35 | k141_148_5 | -
Linear diguanylate phosphodiesterase | 5-Phosphoguanylyl(3->5)guanosine + H2O => 2 GMP + H+ | cytosol | - | - | -
Nucleoside-diphosphate kinase (ATP:GDP) | ATP + GDP <=> ADP + GTP | cytosol | 2.7.4.6 | k141_312_10 or k141_403_13 | -
Nucleoside-diphosphate kinase (ATP:UDP) | ATP + UDP <=> ADP + UTP | cytosol | 2.7.4.6 | k141_312_10 or k141_403_13 | -
Nucleoside triphosphate pyrophosphorylase (utp) | H2O + UTP => H+ + Diphosphate + UMP | cytosol | 3.6.1.8, 3.6.1.9 | k141_362_103 or k141_57_23 | -
Ribonucleoside triphosphate reductase  UTP | Reduced thioredoxin + UTP => DUTP + H2O + Oxidized thioredoxin | cytosol | 1.17.4.2 | k141_176_25 or k141_402_46 | -
Ribonucleoside-triphosphate reductase (UTP) (flavodoxin) | Flavodoxin (reduced) - obsolete + UTP => DUTP + Flavodoxin (oxidized) - obsolete + H2O | cytosol | - | k141_176_25 or (k141_176_25 and k141_241_15) | -
Nicotinate-nucleotide adenylyltransferase | ATP + H+ + Nicotinate D-ribonucleotide <=> Deamino-NAD+ + Diphosphate | cytosol | 2.7.7.1, 2.7.7.18 | k141_176_37 | -
5'-nucleotidase (CMP) | CMP + H2O => Cytidine + Phosphate | cytosol | 3.1.3.5, 3.1.3.91 | k141_260_15 or k141_402_17 | -
Cytidine deaminase | Cytidine + H2O + H+ => Ammonium + Uridine | cytosol | 3.5.4.5 | k141_360_57 | -
ATP:cytidine 5'-phosphotransferase | ATP + Cytidine => ADP + CMP + H+ | cytosol | 2.7.1.213, 2.7.1.48 | k141_360_82 or k141_393_12 | -
Cytidine kinase (GTP) | Cytidine + GTP => CMP + GDP + H+ | cytosol | 2.7.1.213, 2.7.1.48 | k141_360_82 or k141_393_12 | -
5'-nucleotidase (AMP) | AMP + H2O => Adenosine + Phosphate | cytosol | 3.1.3.5 | k141_260_15 or k141_402_17 | -
Adenosine deaminase | Adenosine + H2O + H+ => Inosine + Ammonium | cytosol | 3.5.4.4 | k141_402_51 or k141_407_43 | -
Adenosine kinase | Adenosine + ATP => ADP + AMP + H+ | cytosol | 2.7.1.20, 2.7.1.74 | k141_312_10 or k141_407_65 | -
Nucleoside-triphosphatase (GTP) | GTP + H2O => GDP + H+ + Phosphate | cytosol | 3.6.1.15, 3.6.1.5, 3.6.5.1, 3.6.5.2, 3.6.5.3, 3.6.5.4, 3.6.5.5, 3.6.5.6 | k141_140_16 or k141_340_42 or k141_402_1 or k141_402_66 or k141_402_76 or k141_486_72 or (k141_340_42 and k141_340_54 and k141_437_69 and k141_94_41) | -
Nucleoside triphosphate pyrophosphorylase (gtp) | GTP + H2O => GMP + H+ + Diphosphate | cytosol | 3.6.1.-, 3.6.1.8, 3.6.1.9 | k141_57_23 or k141_73_75 or (k141_483_5 and k141_483_6) | -
Nucleoside triphosphate pyrophosphorylase (atp) | ATP + H2O => AMP + H+ + Diphosphate | cytosol | 3.6.1.8, 3.6.1.9 | k141_57_23 | -
Nucleoside triphosphate tripolyhydrolase | GTP + H2O => Guanosine + Inorganic triphosphate | cytosol | - | k141_393_28 | -
Pyruvate kinase(2) | H+ + Phosphoenolpyruvate + UDP => Pyruvate + UTP | cytosol | 2.7.1.40 | k141_294_19 | -
Pyruvate kinase(3) | GDP + H+ + Phosphoenolpyruvate => GTP + Pyruvate | cytosol | 2.7.1.40 | k141_294_19 | -
Ribonucleoside-diphosphate reductase (ADP) | ADP + Reduced thioredoxin => DADP + H2O + Oxidized thioredoxin | cytosol | 1.17.4.1 | k141_257_15 or k141_360_93 or k141_402_46 or k141_483_5 or k141_94_25 or (k141_257_15 and k141_483_5) or (k141_360_93 and k141_483_5) or (k141_402_46 and k141_483_5) or (k141_483_5 and k141_483_6) | -
Deoxyadenylate kinase | ATP + DAMP <=> ADP + DADP | cytosol | 2.7.4.11, 2.7.4.13, 2.7.4.3 | k141_312_10 | -
Nucleoside-diphosphate kinase (ATP:dADP) | ATP + DADP <=> ADP + DATP | cytosol | 2.7.4.6 | k141_312_10 or k141_403_13 | -
DATP amine hydrolysis (spontaneous) | DATP + H2O + H+ => DITP(4-) + Ammonium | cytosol | - | none (spontaneous) | -
Nucleoside-triphosphatase (dITP) | DITP(4-) + H2O => DIDP; 2'-deoxyinosine-5'-diphosphate(3-) + H+ + Phosphate | cytosol | - | k141_437_69 | -
Nucleoside triphosphate pyrophosphorylase (ditp) | DITP(4-) + H2O => DIMP C10H12N4O7P + H+ + Diphosphate | cytosol | 3.6.1.-, 3.6.1.66 | k141_437_69 or k141_57_23 | -
5'-nucleotidase (dIMP) | DIMP C10H12N4O7P + H2O => Deoxyinosine + Phosphate | cytosol | - | k141_402_17 | -
Nucleoside triphosphate pyrophosphorylase (datp) | DATP + H2O => DAMP + H+ + Diphosphate | cytosol | 3.6.1.19, 3.6.1.9 | k141_57_23 | -
5'-nucleotidase (dAMP) | DAMP + H2O => Deoxyadenosine + Phosphate | cytosol | 3.1.3.5, 3.1.3.89 | k141_260_15 or k141_402_17 | -
Deoxyadenosine deaminase | Deoxyadenosine + H2O + H+ => Deoxyinosine + Ammonium | cytosol | 3.5.4.4 | k141_402_51 or k141_407_43 | -
Ribonucleoside-diphosphate reductase (ADP) (glutaredoxin) | ADP + Glutaredoxin (reduced) => DADP + Glutaredoxin (oxidized) + H2O | cytosol | - | k141_483_5 | -
Ribonucleoside-diphosphate reductase (GDP) | GDP + Reduced thioredoxin => DGDP + H2O + Oxidized thioredoxin | cytosol | 1.17.4.1 | k141_257_15 or k141_360_93 or k141_402_46 or k141_483_5 or k141_94_25 or (k141_257_15 and k141_483_5) or (k141_360_93 and k141_483_5) or (k141_402_46 and k141_483_5) or (k141_483_5 and k141_483_6) | -
Deoxyguanylate kinase (dGMP:ATP) | ATP + DGMP <=> ADP + DGDP | cytosol | 2.7.4.12, 2.7.4.13, 2.7.4.8 | k141_176_35 | -
Nucleoside-diphosphate kinase (ATP:dGDP) | ATP + DGDP <=> ADP + DGTP | cytosol | 2.7.4.6 | k141_312_10 or k141_403_13 | -
Nucleoside triphosphate pyrophosphorylase (dgtp) | DGTP + H2O => DGMP + H+ + Diphosphate | cytosol | 3.6.1.-, 3.6.1.19, 3.6.1.9 | k141_57_23 or k141_73_75 | -
5'-nucleotidase (dGMP) | DGMP + H2O => Deoxyguanosine + Phosphate | cytosol | 3.1.3.5, 3.1.3.89 | k141_260_15 or k141_402_17 | -
Nucleoside triphosphate tripolyhydrolase | DGTP + H2O => Deoxyguanosine + Inorganic triphosphate | cytosol | 3.1.5.1 | k141_393_28 | -
Ribonucleoside-diphosphate reductase (GDP) (glutaredoxin) | GDP + Glutaredoxin (reduced) => DGDP + Glutaredoxin (oxidized) + H2O | cytosol | - | k141_483_5 | -
Ribonucleoside-diphosphate reductase (UDP) | Reduced thioredoxin + UDP => DUDP + H2O + Oxidized thioredoxin | cytosol | 1.17.4.1 | k141_257_15 or k141_360_93 or k141_402_46 or k141_483_5 or k141_94_25 or (k141_257_15 and k141_483_5) or (k141_360_93 and k141_483_5) or (k141_402_46 and k141_483_5) or (k141_483_5 and k141_483_6) | -
Ribonucleoside-diphosphate reductase (UDP) (glutaredoxin) | Glutaredoxin (reduced) + UDP => DUDP + Glutaredoxin (oxidized) + H2O | cytosol | - | k141_483_5 | -
Ribonucleoside triphosphate reductase  ATP | ATP + Reduced thioredoxin => DATP + H2O + Oxidized thioredoxin | cytosol | 1.17.4.2 | k141_176_25 or k141_402_46 | -
Ribonucleoside-triphosphate reductase (ATP) (flavodoxin) | ATP + Flavodoxin (reduced) - obsolete => DATP + Flavodoxin (oxidized) - obsolete + H2O | cytosol | - | k141_176_25 or (k141_176_25 and k141_241_15) | -
Ribonucleoside triphosphate reductase  GTP | GTP + Reduced thioredoxin => DGTP + H2O + Oxidized thioredoxin | cytosol | 1.17.4.2 | k141_176_25 or k141_402_46 | -
Ribonucleoside-triphosphate reductase (GTP) (flavodoxin) | Flavodoxin (reduced) - obsolete + GTP => DGTP + Flavodoxin (oxidized) - obsolete + H2O | cytosol | - | k141_176_25 or (k141_176_25 and k141_241_15) | -